Path2Models BMID000000142575: D-Alanine metabolism
Organism: Streptomyces hygroscopicus subsp. jinggangensis TL01
2 reactions and 3 genes.
The model assigns no subsystems; reactions are grouped by the KEGG pathway of their KEGG reaction, so a group may be only a fragment of its pathway. Arrows are two-way because the pipeline did not curate directions.

1. D-alanine:D-alanine ligase (ADP-forming) (MNXR614_i), EC 6.3.2.4
   H(+) + D-alanyl-D-alanine + ADP + phosphate <-> 2 D-alanine zwitterion + ATP  (intracellular)
   Genes: SHJGH_5919 or SHJGH_6432

2. alanine racemase (MNXR626_i), EC 5.1.1.1
   D-alanine zwitterion <-> L-alanine zwitterion  (intracellular)
   Genes: SHJGH_5604